benzoate biosynthesis II (CoA-independent, non-beta-oxidative) in an organism or community that the file does not name
Subsystem of filtered-Reactions.tbl (DriesClose/Validation-PaRMMoSaHN), a genome-scale metabolic model of an organism or community that the file does not name. It holds 6 reactions and 1 gene.

1. 4-hydroxybenzaldehyde:NAD+ oxidoreductase, EC 1.2.1.28
   H2O + NAD + p-Hydroxybenzaldehyde <=> 2 H+ + NADH + 4-Hydroxybenzoate  (cytosol)

2. Benzaldehyde:NAD+ oxidoreductase, EC 1.2.1.28
   H2O + NAD + Benzaldehyde <=> 2 H+ + NADH + Benzoate  (cytosol)
   Genes: BCPNCO_19415

3. p-Methylbenzaldehyde:NADP+ oxidoreductase, EC 1.2.1.7
   H2O + NADP + p-Tolualdehyde <=> 2 H+ + NADPH + Toluate  (cytosol)
   Genes: BCPNCO_19415

4. rxn03934, EC 1.2.1.7
   H2O + NADP + o-Tolualdehyde <=> 2 H+ + NADPH + o-Toluate  (cytosol)
   Genes: BCPNCO_19415

5. rxn03935, EC 1.2.1.7
   H2O + NADP + m-Tolualdehyde <=> 2 H+ + NADPH + m-toluate  (cytosol)
   Genes: BCPNCO_19415

6. 3-hydroxybenzaldehyde:NAD+ oxidoreductase, EC 1.2.1.28
   H2O + NAD + 3-Hydroxybenzaldehyde <=> 2 H+ + NADH + 3-Hydroxybenzoate  (cytosol)